One subsystem of blankName (saracardoso/Metabolic_Models), a genome-scale metabolic model of Homo sapiens: 62 reactions and 71 genes.

- 2 H+ + O2 + testosterone → 19-hydroxytestosterone + H2O in the cytosol. MAR02029 (EC 1.14.14.1), encoded by CYP3A43 or CYP2D6 or CYP3A5 or CYP2C18 or CYP2E1 or CYP2J2 or CYP19A1 or CYP1B1 or CYP2C9 or CYP2C8 or CYP1A1 or CYP1A2 or CYP4B1 or CYP2U1 or CYP3A4 or CYP3A7 or CYP2C19 or CYP2S1 or CYP4F11 or CYP4Z1 or CYP4F12 or CYP4X1 or CYP4F8 or CYP2B6 or CYP2F1 or CYP2A13 or CYP2A7 or CYP2A6 or CYP3A7-CYP3A51P. Closed in the default model.
- 19-hydroxytestosterone + 2 H+ + O2 → 19-oxo-testosterone + 2 H2O in the cytosol. MAR02030 (EC 1.14.14.1), encoded by CYP3A43 or CYP2D6 or CYP3A5 or CYP2C18 or CYP2E1 or CYP2J2 or CYP19A1 or CYP1B1 or CYP2C9 or CYP2C8 or CYP1A1 or CYP1A2 or CYP4B1 or CYP2U1 or CYP3A4 or CYP3A7 or CYP2C19 or CYP2S1 or CYP4F11 or CYP4Z1 or CYP4F12 or CYP4X1 or CYP4F8 or CYP2B6 or CYP2F1 or CYP2A13 or CYP2A7 or CYP2A6 or CYP3A7-CYP3A51P. Closed in the default model.
- 19-oxo-testosterone + NADPH + O2 → estradiol-17beta + formate + H2O + NADP+ in the cytosol. MAR02031 (EC 1.14.14.1), encoded by CYP3A43 or CYP2D6 or CYP3A5 or CYP2C18 or CYP2E1 or CYP2J2 or CYP19A1 or CYP1B1 or CYP2C9 or CYP2C8 or CYP1A1 or CYP1A2 or CYP4B1 or CYP2U1 or CYP3A4 or CYP3A7 or CYP2C19 or CYP2S1 or CYP4F11 or CYP4Z1 or CYP4F12 or CYP4X1 or CYP4F8 or CYP2B6 or CYP2F1 or CYP2A13 or CYP2A7 or CYP2A6 or CYP3A7-CYP3A51P. Closed in the default model.
- estradiol-17beta + H+ + NADPH + O2 → 2-hydroxyestradiol-17beta + H2O + NADP+ in the cytosol. MAR02042 (EC 1.14.14.1), encoded by CYP3A43 or CYP2D6 or CYP3A5 or CYP2C18 or CYP2E1 or CYP2J2 or CYP19A1 or CYP1B1 or CYP2C9 or CYP2C8 or CYP1A1 or CYP1A2 or CYP4B1 or CYP2U1 or CYP3A4 or CYP3A7 or CYP2C19 or CYP2S1 or CYP4F11 or CYP4Z1 or CYP4F12 or CYP4X1 or CYP4F8 or CYP2B6 or CYP2F1 or CYP2A13 or CYP2A7 or CYP2A6. PMID 9380738.
- 2-hydroxyestradiol-17beta + SAM ⇌ 2-methoxyestradiol-17beta + H+ + SAH in the cytosol. MAR02045 (EC 2.1.1.6), encoded by COMT or LRRC51 or TOMT. PMID 11559542.
- estradiol-17beta + H+ + NADPH + O2 → 4-hydroxy-17beta-estradiol + H2O + NADP+ in the cytosol. MAR02046 (EC 1.14.13.67), encoded by CYP3A4. PMID 1449532, 9380738, 9380738, 1449532, 1449532, 9380738, 9380738, 1449532. Closed in the default model.
- 4-hydroxy-17beta-estradiol + SAM → 4-methoxy-17beta-estradiol + H+ + SAH in the cytosol. MAR02048 (EC 2.1.1.6), encoded by COMT or LRRC51 or TOMT. PMID 9380738, 11559542, 11559542, 11559542, 11559542, 9380738, 9380738, 9380738. Closed in the default model.
- 4-androstene-3,17-dione + 2 H+ + O2 → 19-hydroxyandrostenedione + H2O in the cytosol. MAR02032 (EC 1.14.14.1), encoded by CYP3A43 or CYP2D6 or CYP3A5 or CYP2C18 or CYP2E1 or CYP2J2 or CYP19A1 or CYP1B1 or CYP2C9 or CYP2C8 or CYP1A1 or CYP1A2 or CYP4B1 or CYP2U1 or CYP3A4 or CYP3A7 or CYP2C19 or CYP2S1 or CYP4F11 or CYP4Z1 or CYP4F12 or CYP4X1 or CYP4F8 or CYP2B6 or CYP2F1 or CYP2A13 or CYP2A7 or CYP2A6 or CYP3A7-CYP3A51P. Closed in the default model.
- 19-hydroxyandrostenedione + 2 H+ + O2 → 19-oxoandrostenedione + 2 H2O in the cytosol. MAR02033 (EC 1.14.14.1), encoded by CYP3A43 or CYP2D6 or CYP3A5 or CYP2C18 or CYP2E1 or CYP2J2 or CYP19A1 or CYP1B1 or CYP2C9 or CYP2C8 or CYP1A1 or CYP1A2 or CYP4B1 or CYP2U1 or CYP3A4 or CYP3A7 or CYP2C19 or CYP2S1 or CYP4F11 or CYP4Z1 or CYP4F12 or CYP4X1 or CYP4F8 or CYP2B6 or CYP2F1 or CYP2A13 or CYP2A7 or CYP2A6 or CYP3A7-CYP3A51P. Closed in the default model.
- 19-oxoandrostenedione + NADPH + O2 → estrone + formate + H2O + NADP+ in the cytosol. MAR02034 (EC 1.14.14.1), encoded by CYP3A43 or CYP2D6 or CYP3A5 or CYP2C18 or CYP2E1 or CYP2J2 or CYP19A1 or CYP1B1 or CYP2C9 or CYP2C8 or CYP1A1 or CYP1A2 or CYP4B1 or CYP2U1 or CYP3A4 or CYP3A7 or CYP2C19 or CYP2S1 or CYP4F11 or CYP4Z1 or CYP4F12 or CYP4X1 or CYP4F8 or CYP2B6 or CYP2F1 or CYP2A13 or CYP2A7 or CYP2A6 or CYP3A7-CYP3A51P. Closed in the default model.
- estrone + H+ + NADPH → estradiol-17beta + NADP+ in the cytosol. MAR02036 (EC 1.1.1.62), encoded by HSD17B6 or HSD17B2 or HSD17B1 or HSD17B7 or HSD17B12 or HSD17B11 or HSD17B8. PMID 19027824. Closed in the default model.
- estrone + PAPS → estrone 3-sulfate + H+ + PAP in the cytosol. MAR02037 (EC 2.8.2.4), encoded by SULT1E1 or SULT1A1 or SULT1A3.
- estrone 3-sulfate + H2O → estrone + H+ + sulfate in the cytosol. MAR02038 (EC 3.1.6.1, 3.1.6.2), encoded by ARSD or STS or ARSL. Closed in the default model.
- estrone + H+ + NADPH + O2 → 4-hydroxyestrone + H2O + NADP+ in the cytosol. MAR02049 (EC 1.14.13.67), encoded by CYP3A4. PMID 9380738, 1449532, 9380738, 9380738, 9380738, 1449532, 1449532, 1449532. Closed in the default model.
- 4-hydroxyestrone + SAM → 4-methoxyestrone + H+ + SAH in the cytosol. MAR02052 (EC 2.1.1.6), encoded by COMT or LRRC51 or TOMT. PMID 9380738, 11559542, 11559542, 11559542, 9380738, 11559542, 9380738, 9380738. Closed in the default model.
- 4-hydroxyestrone + H+ + H2O2 → estrone-3,4-semiquinone + 2 H2O in the cytosol. MAR02076 (EC 1.11.1.7, 1.11.1.8, 1.11.2.2), encoded by MPO or TPO or PRDX6 or EPX or LPO. Closed in the default model.
- estrone-3,4-semiquinone + O2 → estrone-3,4-quinone + H+ + O2- in the cytosol. MAR02079, no gene assigned. PMID 9380738, 9380738, 9380738. Closed in the default model.
- estrone + H+ + NADPH + O2 → 16alpha-hydroxyestrone + H2O + NADP+ in the cytosol. MAR02053 (EC 1.14.14.1), encoded by CYP3A43 or CYP2D6 or CYP3A5 or CYP2C18 or CYP2E1 or CYP2J2 or CYP19A1 or CYP1B1 or CYP2C9 or CYP2C8 or CYP1A1 or CYP1A2 or CYP4B1 or CYP2U1 or CYP3A4 or CYP3A7 or CYP2C19 or CYP2S1 or CYP4F11 or CYP4Z1 or CYP4F12 or CYP4X1 or CYP4F8 or CYP2B6 or CYP2F1 or CYP2A13 or CYP2A7 or CYP2A6. PMID 12038704, 10337002.
- estrone + H+ + NADPH + O2 → 2-hydroxyestrone + H2O + NADP+ in the cytosol. MAR02055 (EC 1.14.13.67), encoded by CYP3A4. PMID 9380738, 1449532, 9380738, 1449532, 9380738, 1449532, 9380738, 1449532.
- 2-hydroxyestrone + SAM → 2-methoxyestrone + H+ + SAH in the cytosol. MAR02058 (EC 2.1.1.6), encoded by COMT or LRRC51 or TOMT. PMID 11559542, 9380738, 11559542, 9380738, 9380738, 11559542, 11559542, 9380738. Closed in the default model.
- 2-hydroxyestrone + H+ + H2O2 → estrone-2,3-semiquinone + 2 H2O in the cytosol. MAR02061 (EC 1.11.1.7, 1.11.1.8, 1.11.2.2), encoded by MPO or TPO or PRDX6 or EPX or LPO. Closed in the default model.
- estrone-2,3-semiquinone + O2 → estrone-2,3-quinone + H+ + O2- in the cytosol. MAR02064, no gene assigned. PMID 9380738, 9380738, 9380738. Closed in the default model.
- estradiol-17beta + H+ + NADPH + O2 → 2-hydroxyestradiol-17beta + H2O + NADP+ in the endoplasmic reticulum. MAR02043 (EC 1.14.14.1), encoded by CYP3A43 or CYP2D6 or CYP3A5 or CYP2C18 or CYP2E1 or CYP2J2 or CYP19A1 or CYP1B1 or CYP2C9 or CYP2C8 or CYP1A1 or CYP1A2 or CYP4B1 or CYP2U1 or CYP3A4 or CYP3A7 or CYP2C19 or CYP2S1 or CYP4F11 or CYP4Z1 or CYP4F12 or CYP4X1 or CYP4F8 or CYP2B6 or CYP2F1 or CYP2A13 or CYP2A7 or CYP2A6. PMID 9380738. Closed in the default model.
- 2-hydroxy-3-methoxy-17beta-estradiol + H+ + SAH → 2-hydroxyestradiol-17beta + SAM in the cytosol. MAR02044 (EC 2.1.1.6), encoded by COMT or LRRC51 or TOMT. PMID 9380738, 11559542, 9380738, 11559542, 11559542, 9380738, 9380738, 11559542. Closed in the default model.
- estradiol-17beta + H+ + NADPH + O2 → 4-hydroxy-17beta-estradiol + H2O + NADP+ in the endoplasmic reticulum. MAR02047 (EC 1.14.13.67), encoded by CYP3A4. PMID 1449532, 9380738, 9380738, 1449532, 1449532, 9380738, 9380738, 1449532. Closed in the default model.
- estrone + H+ + NADPH + O2 → 4-hydroxyestrone + H2O + NADP+ in the endoplasmic reticulum. MAR02051 (EC 1.14.13.67), encoded by CYP3A4. PMID 9380738, 1449532, 9380738, 9380738, 9380738, 1449532, 1449532, 1449532. Closed in the default model.
- 4-hydroxyestrone + H+ + H2O2 → estrone-3,4-semiquinone + 2 H2O in the endoplasmic reticulum. MAR02078 (EC 1.11.1.7, 1.11.1.8, 1.11.2.2), encoded by MPO or TPO or PRDX6 or EPX or LPO. Closed in the default model.
- estrone + H+ + NADPH + O2 → 16alpha-hydroxyestrone + H2O + NADP+ in the endoplasmic reticulum. MAR02054 (EC 1.14.14.1), encoded by CYP3A43 or CYP2D6 or CYP3A5 or CYP2C18 or CYP2E1 or CYP2J2 or CYP19A1 or CYP1B1 or CYP2C9 or CYP2C8 or CYP1A1 or CYP1A2 or CYP4B1 or CYP2U1 or CYP3A4 or CYP3A7 or CYP2C19 or CYP2S1 or CYP4F11 or CYP4Z1 or CYP4F12 or CYP4X1 or CYP4F8 or CYP2B6 or CYP2F1 or CYP2A13 or CYP2A7 or CYP2A6. PMID 12038704, 10337002. Closed in the default model.
- estrone + H+ + NADPH + O2 → 2-hydroxyestrone + H2O + NADP+ in the endoplasmic reticulum. MAR02057 (EC 1.14.13.67), encoded by CYP3A4. PMID 9380738, 1449532, 9380738, 1449532, 9380738, 1449532, 9380738, 1449532. Closed in the default model.
- 2-hydroxyestrone + SAM → 2-methoxyestrone + H+ + SAH in the endoplasmic reticulum. MAR02059 (EC 2.1.1.6), encoded by COMT or LRRC51 or TOMT. PMID 11559542, 9380738, 11559542, 9380738, 9380738, 11559542, 11559542, 9380738. Closed in the default model.
- 2-hydroxyestrone + H+ + H2O2 → estrone-2,3-semiquinone + 2 H2O in the endoplasmic reticulum. MAR02063 (EC 1.11.1.7, 1.11.1.8, 1.11.2.2), encoded by MPO or TPO or PRDX6 or EPX or LPO. Closed in the default model.
- 2-hydroxy-3-methoxyestrone + H+ + SAH → 2-hydroxyestrone + SAM in the cytosol. MAR02060 (EC 2.1.1.6), encoded by COMT or LRRC51 or TOMT. PMID 9380738, 9380738, 11559542, 11559542, 9380738, 9380738, 11559542, 11559542. Closed in the default model.
- 2-hydroxyestrone-1-S-glutathione → estrone-2,3-quinone + GSH in the cytosol. MAR02068 (EC 2.5.1.18), encoded by MGST1 or GSTO2 or GSTP1 or MGST2 or GSTT2 or GSTZ1 or GSTT2B or GSTM1 or GSTM5 or GSTM3 or MGST3 or GSTO1 or HPGDS or GSTM4 or GSTA4 or GSTA3 or GSTA5 or GSTK1 or GSTM2 or GSTA1 or GSTA2. PMID 9380738, 12119004, 12119004, 12119004, 12119004, 9380738, 9380738, 9380738. Closed in the default model.
- 17beta-estradiol-3,4-quinone + GSH → 4-hydroxy-17beta-estradiol-2-S-glutathione in the cytosol. MAR02095 (EC 2.5.1.18), encoded by MGST1 or GSTO2 or GSTP1 or MGST2 or GSTT2 or GSTZ1 or GSTT2B or GSTM1 or GSTM5 or GSTM3 or MGST3 or GSTO1 or HPGDS or GSTM4 or GSTA4 or GSTA3 or GSTA5 or GSTK1 or GSTM2 or GSTA1 or GSTA2. PMID 12119004, 9380738, 9380738, 12119004, 9380738, 12119004, 9380738, 12119004. Closed in the default model.
- 17beta-estradiol-2,3-quinone + GSH → 2-hydroxy-17beta-estradiol-4-S-glutathione in the cytosol. MAR02106 (EC 2.5.1.18), encoded by MGST1 or GSTO2 or GSTP1 or MGST2 or GSTT2 or GSTZ1 or GSTT2B or GSTM1 or GSTM5 or GSTM3 or MGST3 or GSTO1 or HPGDS or GSTM4 or GSTA4 or GSTA3 or GSTA5 or GSTK1 or GSTM2 or GSTA1 or GSTA2. PMID 9705753. Closed in the default model.
- 17beta-estradiol-2,3-quinone + GSH → 2-hydroxy-17beta-estradiol-1-S-glutathione in the cytosol. MAR02110 (EC 2.5.1.18), encoded by MGST1 or GSTO2 or GSTP1 or MGST2 or GSTT2 or GSTZ1 or GSTT2B or GSTM1 or GSTM5 or GSTM3 or MGST3 or GSTO1 or HPGDS or GSTM4 or GSTA4 or GSTA3 or GSTA5 or GSTK1 or GSTM2 or GSTA1 or GSTA2. PMID 9380738. Closed in the default model.
- 2-hydroxyestrone-1-S-glutathione → estrone-2,3-quinone + GSH in the mitochondria. MAR02069 (EC 2.5.1.18), encoded by MGST1 or GSTO2 or GSTP1 or MGST2 or GSTT2 or GSTZ1 or GSTT2B or GSTM1 or GSTM5 or GSTM3 or MGST3 or GSTO1 or HPGDS or GSTM4 or GSTA4 or GSTA3 or GSTA5 or GSTK1 or GSTM2 or GSTA1 or GSTA2. PMID 9380738, 12119004, 12119004, 12119004, 12119004, 9380738, 9380738, 9380738. Closed in the default model.
- 17beta-estradiol-3,4-quinone + GSH → 4-hydroxy-17beta-estradiol-2-S-glutathione in the mitochondria. MAR02096 (EC 2.5.1.18), encoded by MGST1 or GSTO2 or GSTP1 or MGST2 or GSTT2 or GSTZ1 or GSTT2B or GSTM1 or GSTM5 or GSTM3 or MGST3 or GSTO1 or HPGDS or GSTM4 or GSTA4 or GSTA3 or GSTA5 or GSTK1 or GSTM2 or GSTA1 or GSTA2. PMID 12119004, 9380738, 9380738, 12119004, 9380738, 12119004, 9380738, 12119004. Closed in the default model.
- 17beta-estradiol-2,3-quinone + GSH → 2-hydroxy-17beta-estradiol-4-S-glutathione in the mitochondria. MAR02107 (EC 2.5.1.18), encoded by MGST1 or GSTO2 or GSTP1 or MGST2 or GSTT2 or GSTZ1 or GSTT2B or GSTM1 or GSTM5 or GSTM3 or MGST3 or GSTO1 or HPGDS or GSTM4 or GSTA4 or GSTA3 or GSTA5 or GSTK1 or GSTM2 or GSTA1 or GSTA2. PMID 9705753. Closed in the default model.
- 17beta-estradiol-2,3-quinone + GSH → 2-hydroxy-17beta-estradiol-1-S-glutathione in the mitochondria. MAR02111 (EC 2.5.1.18), encoded by MGST1 or GSTO2 or GSTP1 or MGST2 or GSTT2 or GSTZ1 or GSTT2B or GSTM1 or GSTM5 or GSTM3 or MGST3 or GSTO1 or HPGDS or GSTM4 or GSTA4 or GSTA3 or GSTA5 or GSTK1 or GSTM2 or GSTA1 or GSTA2. PMID 9380738. Closed in the default model.
- 2-hydroxyestrone-1-S-glutathione → estrone-2,3-quinone + GSH in the endoplasmic reticulum. MAR02070 (EC 2.5.1.18), encoded by MGST1 or GSTO2 or GSTP1 or MGST2 or GSTT2 or GSTZ1 or GSTT2B or GSTM1 or GSTM5 or GSTM3 or MGST3 or GSTO1 or HPGDS or GSTM4 or GSTA4 or GSTA3 or GSTA5 or GSTK1 or GSTM2 or GSTA1 or GSTA2. PMID 9380738, 12119004, 12119004, 12119004, 12119004, 9380738, 9380738, 9380738. Closed in the default model.
- 17beta-estradiol-3,4-quinone + GSH → 4-hydroxy-17beta-estradiol-2-S-glutathione in the endoplasmic reticulum. MAR02097 (EC 2.5.1.18), encoded by MGST1 or GSTO2 or GSTP1 or MGST2 or GSTT2 or GSTZ1 or GSTT2B or GSTM1 or GSTM5 or GSTM3 or MGST3 or GSTO1 or HPGDS or GSTM4 or GSTA4 or GSTA3 or GSTA5 or GSTK1 or GSTM2 or GSTA1 or GSTA2. PMID 12119004, 9380738, 9380738, 12119004, 9380738, 12119004, 9380738, 12119004. Closed in the default model.
- 17beta-estradiol-2,3-quinone + GSH → 2-hydroxy-17beta-estradiol-4-S-glutathione in the endoplasmic reticulum. MAR02108 (EC 2.5.1.18), encoded by MGST1 or GSTO2 or GSTP1 or MGST2 or GSTT2 or GSTZ1 or GSTT2B or GSTM1 or GSTM5 or GSTM3 or MGST3 or GSTO1 or HPGDS or GSTM4 or GSTA4 or GSTA3 or GSTA5 or GSTK1 or GSTM2 or GSTA1 or GSTA2. PMID 9705753. Closed in the default model.
- 17beta-estradiol-2,3-quinone + GSH → 2-hydroxy-17beta-estradiol-1-S-glutathione in the endoplasmic reticulum. MAR02112 (EC 2.5.1.18), encoded by MGST1 or GSTO2 or GSTP1 or MGST2 or GSTT2 or GSTZ1 or GSTT2B or GSTM1 or GSTM5 or GSTM3 or MGST3 or GSTO1 or HPGDS or GSTM4 or GSTA4 or GSTA3 or GSTA5 or GSTK1 or GSTM2 or GSTA1 or GSTA2. PMID 9380738. Closed in the default model.
- 2-hydroxyestrone-1-S-glutathione → estrone-2,3-quinone + GSH in the peroxisome. MAR02071 (EC 2.5.1.18), encoded by MGST1 or GSTO2 or GSTP1 or MGST2 or GSTT2 or GSTZ1 or GSTT2B or GSTM1 or GSTM5 or GSTM3 or MGST3 or GSTO1 or HPGDS or GSTM4 or GSTA4 or GSTA3 or GSTA5 or GSTK1 or GSTM2 or GSTA1 or GSTA2. PMID 9380738, 12119004, 12119004, 12119004, 12119004, 9380738, 9380738, 9380738. Closed in the default model.
- 17beta-estradiol-3,4-quinone + GSH → 4-hydroxy-17beta-estradiol-2-S-glutathione in the peroxisome. MAR02098 (EC 2.5.1.18), encoded by MGST1 or GSTO2 or GSTP1 or MGST2 or GSTT2 or GSTZ1 or GSTT2B or GSTM1 or GSTM5 or GSTM3 or MGST3 or GSTO1 or HPGDS or GSTM4 or GSTA4 or GSTA3 or GSTA5 or GSTK1 or GSTM2 or GSTA1 or GSTA2. PMID 12119004, 9380738, 9380738, 12119004, 9380738, 12119004, 9380738, 12119004. Closed in the default model.
- 17beta-estradiol-2,3-quinone + GSH → 2-hydroxy-17beta-estradiol-4-S-glutathione in the peroxisome. MAR02109 (EC 2.5.1.18), encoded by MGST1 or GSTO2 or GSTP1 or MGST2 or GSTT2 or GSTZ1 or GSTT2B or GSTM1 or GSTM5 or GSTM3 or MGST3 or GSTO1 or HPGDS or GSTM4 or GSTA4 or GSTA3 or GSTA5 or GSTK1 or GSTM2 or GSTA1 or GSTA2. PMID 9705753. Closed in the default model.
- 17beta-estradiol-2,3-quinone + GSH → 2-hydroxy-17beta-estradiol-1-S-glutathione in the peroxisome. MAR02113 (EC 2.5.1.18), encoded by MGST1 or GSTO2 or GSTP1 or MGST2 or GSTT2 or GSTZ1 or GSTT2B or GSTM1 or GSTM5 or GSTM3 or MGST3 or GSTO1 or HPGDS or GSTM4 or GSTA4 or GSTA3 or GSTA5 or GSTK1 or GSTM2 or GSTA1 or GSTA2. PMID 9380738. Closed in the default model.
- 2-hydroxyestrone-4-S-glutathione → estrone-2,3-quinone + GSH in the cytosol. MAR02072 (EC 2.5.1.18), encoded by MGST1 or GSTO2 or GSTP1 or MGST2 or GSTT2 or GSTZ1 or GSTT2B or GSTM1 or GSTM5 or GSTM3 or MGST3 or GSTO1 or HPGDS or GSTM4 or GSTA4 or GSTA3 or GSTA5 or GSTK1 or GSTM2 or GSTA1 or GSTA2. PMID 9380738. Closed in the default model.
- 2-hydroxyestrone-4-S-glutathione → estrone-2,3-quinone + GSH in the mitochondria. MAR02073 (EC 2.5.1.18), encoded by MGST1 or GSTO2 or GSTP1 or MGST2 or GSTT2 or GSTZ1 or GSTT2B or GSTM1 or GSTM5 or GSTM3 or MGST3 or GSTO1 or HPGDS or GSTM4 or GSTA4 or GSTA3 or GSTA5 or GSTK1 or GSTM2 or GSTA1 or GSTA2. PMID 9380738. Closed in the default model.
- 2-hydroxyestrone-4-S-glutathione → estrone-2,3-quinone + GSH in the endoplasmic reticulum. MAR02074 (EC 2.5.1.18), encoded by MGST1 or GSTO2 or GSTP1 or MGST2 or GSTT2 or GSTZ1 or GSTT2B or GSTM1 or GSTM5 or GSTM3 or MGST3 or GSTO1 or HPGDS or GSTM4 or GSTA4 or GSTA3 or GSTA5 or GSTK1 or GSTM2 or GSTA1 or GSTA2. PMID 9380738. Closed in the default model.
- 2-hydroxyestrone-4-S-glutathione → estrone-2,3-quinone + GSH in the peroxisome. MAR02075 (EC 2.5.1.18), encoded by MGST1 or GSTO2 or GSTP1 or MGST2 or GSTT2 or GSTZ1 or GSTT2B or GSTM1 or GSTM5 or GSTM3 or MGST3 or GSTO1 or HPGDS or GSTM4 or GSTA4 or GSTA3 or GSTA5 or GSTK1 or GSTM2 or GSTA1 or GSTA2. PMID 9380738. Closed in the default model.
- 4-hydroxyestrone-2-S-glutathione → estrone-3,4-quinone + GSH in the cytosol. MAR02083 (EC 2.5.1.18), encoded by MGST1 or GSTO2 or GSTP1 or MGST2 or GSTT2 or GSTZ1 or GSTT2B or GSTM1 or GSTM5 or GSTM3 or MGST3 or GSTO1 or HPGDS or GSTM4 or GSTA4 or GSTA3 or GSTA5 or GSTK1 or GSTM2 or GSTA1 or GSTA2. PMID 9380738, 12119004, 12119004, 12119004, 9380738, 12119004, 9380738, 9380738. Closed in the default model.
- 4-hydroxyestrone-2-S-glutathione → estrone-3,4-quinone + GSH in the mitochondria. MAR02084 (EC 2.5.1.18), encoded by MGST1 or GSTO2 or GSTP1 or MGST2 or GSTT2 or GSTZ1 or GSTT2B or GSTM1 or GSTM5 or GSTM3 or MGST3 or GSTO1 or HPGDS or GSTM4 or GSTA4 or GSTA3 or GSTA5 or GSTK1 or GSTM2 or GSTA1 or GSTA2. PMID 9380738, 12119004, 12119004, 12119004, 9380738, 12119004, 9380738, 9380738. Closed in the default model.
- 4-hydroxyestrone-2-S-glutathione → estrone-3,4-quinone + GSH in the endoplasmic reticulum. MAR02085 (EC 2.5.1.18), encoded by MGST1 or GSTO2 or GSTP1 or MGST2 or GSTT2 or GSTZ1 or GSTT2B or GSTM1 or GSTM5 or GSTM3 or MGST3 or GSTO1 or HPGDS or GSTM4 or GSTA4 or GSTA3 or GSTA5 or GSTK1 or GSTM2 or GSTA1 or GSTA2. PMID 9380738, 12119004, 12119004, 12119004, 9380738, 12119004, 9380738, 9380738. Closed in the default model.
- 4-hydroxyestrone-2-S-glutathione → estrone-3,4-quinone + GSH in the peroxisome. MAR02086 (EC 2.5.1.18), encoded by MGST1 or GSTO2 or GSTP1 or MGST2 or GSTT2 or GSTZ1 or GSTT2B or GSTM1 or GSTM5 or GSTM3 or MGST3 or GSTO1 or HPGDS or GSTM4 or GSTA4 or GSTA3 or GSTA5 or GSTK1 or GSTM2 or GSTA1 or GSTA2. PMID 9380738, 12119004, 12119004, 12119004, 9380738, 12119004, 9380738, 9380738. Closed in the default model.
- 17beta-estradiol-3,4-semiquinone + 2 H2O → 4-hydroxy-17beta-estradiol + H2O2 in the cytosol. MAR02088 (EC 1.11.1.7, 1.11.1.8, 1.11.2.2), encoded by MPO or TPO or PRDX6 or EPX or LPO. Closed in the default model.
- 17beta-estradiol-3,4-semiquinone + 2 H2O → 4-hydroxy-17beta-estradiol + H2O2 in the lysosome. MAR02089 (EC 1.11.1.7, 1.11.1.8, 1.11.2.2), encoded by MPO or TPO or PRDX6 or EPX or LPO. Closed in the default model.
- 17beta-estradiol-3,4-semiquinone + O2 → 17beta-estradiol-3,4-quinone + O2- in the cytosol. MAR02091, no gene assigned. PMID 9380738, 9380738, 9380738. Closed in the default model.
- 17beta-estradiol-2,3-semiquinone + 2 H2O → 2-hydroxyestradiol-17beta + H+ + H2O2 in the cytosol. MAR02099 (EC 1.11.1.7, 1.11.1.8, 1.11.2.2), encoded by MPO or TPO or PRDX6 or EPX or LPO. Closed in the default model.
- 17beta-estradiol-2,3-semiquinone + 2 H2O → 2-hydroxyestradiol-17beta + H+ + H2O2 in the lysosome. MAR02100 (EC 1.11.1.7, 1.11.1.8, 1.11.2.2), encoded by MPO or TPO or PRDX6 or EPX or LPO. Closed in the default model.
- 17beta-estradiol-2,3-semiquinone + O2 → 17beta-estradiol-2,3-quinone + H+ + O2- in the cytosol. MAR02102, no gene assigned. PMID 9380738, 9380738, 9380738. Closed in the default model.

Genes: CYP3A43, CYP2D6, CYP3A5, CYP2C18, CYP2E1, CYP2J2, CYP19A1, CYP1B1, CYP2C9, CYP2C8, CYP1A1, CYP1A2, CYP4B1, CYP2U1, CYP3A4, CYP3A7, CYP2C19, CYP2S1, CYP4F11, CYP4Z1, CYP4F12, CYP4X1, CYP4F8, CYP2B6, CYP2F1, CYP2A13, CYP2A7, CYP2A6, CYP3A7-CYP3A51P, HSD17B6, HSD17B2, HSD17B1, HSD17B7, HSD17B12, HSD17B11, HSD17B8, SULT1E1, SULT1A1, SULT1A3, ARSD, STS, ARSL, COMT, LRRC51, TOMT, MPO, TPO, PRDX6, EPX, LPO, MGST1, GSTO2, GSTP1, MGST2, GSTT2, GSTZ1, GSTT2B, GSTM1, GSTM5, GSTM3, MGST3, GSTO1, HPGDS, GSTM4, GSTA4, GSTA3, GSTA5, GSTK1, GSTM2, GSTA1, GSTA2

Subsystem: Estrogen metabolism